Pathway: Alanine, aspartate and glutamate metabolism - Helicobacter pylori SouthAfrica20
KEGG pathway hpys00250
Organism: Helicobacter pylori SouthAfrica20 (Prokaryotes > Bacteria > Campylobacterota > Helicobacter)
Derived from the reference map by orthology, which does not show that the pathway is active here.
Class: Metabolism > Amino acid metabolism

[Reactions]
* L-Glutamate <=> Ammonia + 2-Oxoglutarate. L-Glutamate + NADP+ + H2O <=> 2-Oxoglutarate + Ammonia + NADPH + H+ (R00248, EC 1.4.1.4). Catalysed by glutamate dehydrogenase (NADP+): HPSA20_1105.
* L-Glutamate => L-Glutamine. ATP + L-Glutamate + Ammonia <=> ADP + Orthophosphate + L-Glutamine (R00253, EC 6.3.1.2). Catalysed by glutamine synthetase: glnA (HPSA20_0558).
* L-Glutamine => Ammonia + L-Glutamate. L-Glutamine + H2O <=> L-Glutamate + Ammonia (R00256, EC 6.3.5.5). Catalysed by carbamoyl-phosphate synthase large subunit: carB (HPSA20_0974).
* L-Glutamine => Carbamoyl phosphate. 2 ATP + L-Glutamine + HCO3- + H2O <=> 2 ADP + Orthophosphate + L-Glutamate + Carbamoyl phosphate (R00575, EC 6.3.5.5). Catalysed by carbamoyl-phosphate synthase large subunit: carB.
* L-Glutamine => D-Glucosamine 6-phosphate. L-Glutamine + D-Fructose 6-phosphate <=> L-Glutamate + D-Glucosamine 6-phosphate (R00768, EC 2.6.1.16). Catalysed by glutamine---fructose-6-phosphate transaminase (isomerizing): glmS (HPSA20_1604).
* (S)-1-Pyrroline-5-carboxylate <=> L-Glutamate. (S)-1-Pyrroline-5-carboxylate + NAD+ + 2 H2O <=> L-Glutamate + NADH + H+ (R00707, EC 1.2.1.88). Catalysed by RHH-type transcriptional regulator, proline utilization regulon repressor / proline dehydrogenase / delta 1-pyrroline-5-carboxylate dehydrogenase: HPSA20_0065.
* (S)-1-Pyrroline-5-carboxylate <=> L-Glutamate. (S)-1-Pyrroline-5-carboxylate + NADP+ + 2 H2O <=> L-Glutamate + NADPH + H+ (R00708, EC 1.2.1.88). Catalysed by RHH-type transcriptional regulator, proline utilization regulon repressor / proline dehydrogenase / delta 1-pyrroline-5-carboxylate dehydrogenase: HPSA20_0065.
* Pyruvate => L-Alanine. L-Alanine + NAD+ + H2O <=> Pyruvate + Ammonia + NADH + H+ (R00396, EC 1.4.1.1). Catalysed by alanine dehydrogenase: HPSA20_1617.
* L-Aspartate <=> Oxaloacetate. L-Aspartate + 2-Oxoglutarate <=> Oxaloacetate + L-Glutamate (R00355, EC 2.6.1.1). Catalysed by aspartate aminotransferase: HPSA20_0701.
* L-Asparagine => L-Aspartate. L-Asparagine + H2O <=> L-Aspartate + Ammonia (R00485, EC 3.5.1.1). Catalysed by L-asparaginase: HPSA20_0757.
* L-Aspartate => Fumarate. L-Aspartate <=> Fumarate + Ammonia (R00490, EC 4.3.1.1). Catalysed by aspartate ammonia-lyase: aspA (HPSA20_0677).
* L-Aspartate => N6-(1,2-Dicarboxyethyl)-AMP. GTP + IMP + L-Aspartate <=> GDP + Orthophosphate + N6-(1,2-Dicarboxyethyl)-AMP (R01135, EC 6.3.4.4). Catalysed by adenylosuccinate synthase: purA (HPSA20_0282).
* N6-(1,2-Dicarboxyethyl)-AMP => Fumarate. N6-(1,2-Dicarboxyethyl)-AMP <=> Fumarate + AMP (R01083, EC 4.3.2.2). Catalysed by adenylosuccinate lyase: purB (HPSA20_1187).
* L-Aspartate => N-Carbamoyl-L-aspartate. Carbamoyl phosphate + L-Aspartate <=> Orthophosphate + N-Carbamoyl-L-aspartate (R01397, EC 2.1.3.2). Catalysed by aspartate carbamoyltransferase catalytic subunit: pyrB (HPSA20_0401).
